AGORA2 Acinetobacter pittii ANC 4050: Fructose and mannose metabolism
Organism: Acinetobacter pittii ANC 4050
12 reactions and 18 genes.

1. D-Fructose 2-phosphate phosphatase
   beta-D-Fructose 2-phosphate + Water <=> D-Fructose + proton + hydrogenphosphate  (cytosol)
   Genes: WP_016142054.1

2. xylose isomerase, EC 5.3.1.5
   D-glucose <=> D-Fructose  (cytosol)
   Genes: F931_RS17720 or WP_016142568.1

3. ATP:erythritol 4-phosphotransferase
   ATP + Erythritol <=> ADP + D-Erythritol 4-phosphate  (cytosol)
   Genes: F931_RS04160 or WP_016140189.1

4. D-Fructose 1-Phosphate D-Glyceraldehyde-3-Phosphate-Lyase, EC 4.1.2.13
   D-Fructose 1-phosphate <=> Dihydroxyacetone phosphate + D-Glyceraldehyde  (cytosol)
   Genes: F931_RS09775

5. Triokinase, EC 2.7.1.28
   ATP + D-Glyceraldehyde => ADP + Glyceraldehyde 3-phosphate + proton  (cytosol)
   Genes: F931_RS04305

6. Fructose-2, 6-Bisphosphate 2-Phosphatase, EC 3.1.3.46
   beta-D-fructofuranose 2,6-bisphosphate(4-) + Water => D-Fructose 6-phosphate + hydrogenphosphate  (cytosol)
   Genes: F931_RS08870

7. ADP:D-fructose-6-phosphate 1-phosphotransferase
   ADP + D-Fructose 6-phosphate <=> AMP + D-Fructose 1,6-bisphosphate + proton  (cytosol)
   Genes: F931_RS07490

8. Mannose-6-Phosphate Isomerase, EC 5.3.1.8
   D-Mannose 6-phosphate <=> D-Fructose 6-phosphate  (cytosol)
   Genes: F931_RS13725

9. Fucokinase, EC 2.7.1.52
   ATP + L-fucose => ADP + L-Fucose 1-phosphate + proton  (cytosol)
   Genes: WP_016140759.1 or F931_RS07355

10. Phosphomannomutase, EC 5.4.2.8
   D-Mannose 1-phosphate <=> D-Mannose 6-phosphate  (cytosol)
   Genes: F931_RS14090 or F931_RS17700

11. D-Sorbitol Dehydrogenase (D-Fructose Producing), EC 1.1.1.14, 1.1.1.15
   Nicotinamide adenine dinucleotide + D-glucitol => D-Fructose + proton + Nicotinamide adenine dinucleotide - reduced  (cytosol)
   Genes: F931_RS11435

12. salicylaldehyde:NAD+ oxidoreductase
   Water + Nicotinamide adenine dinucleotide + Salicylaldehyde <=> 2 proton + Nicotinamide adenine dinucleotide - reduced + Salicylic acid, o-Hydroxybenzoic acid  (cytosol)
   Genes: (WP_016142294.1 or F931_RS16055) or WP_002115149.1